Lactobacillus delbrueckii subsp. bulgaricus CNCM I-1519 (Tjmoutinho/Lactobacillus): One carbon pool by folate
Organism: Lactobacillus delbrueckii subsp. bulgaricus
11 reactions and 7 genes.
The model file names no subsystems; reactions are grouped by the subsystem or pathway that their identifiers have in BiGG, VMH, KEGG or MetaCyc, so a group may be only a fragment of its pathway.

reaction | equation | compartment | EC | gene rule | PMID
rxn00910_c: 5-methyltetrahydrofolate:NADP+ oxidoreductase | NADP + 5-Methyltetrahydrofolate ⇌ NADPH + H+ + 5-10-Methylenetetrahydrofolate | cytosol | 1.5.1.20 | 1042400_._3_._peg_._209 | -
rxn00907_c: 5,10-methylenetetrahydrofolate:NADP+ oxidoreductase | NADP + 5-10-Methylenetetrahydrofolate ⇌ NADPH + 5-10-Methenyltetrahydrofolate | cytosol | 1.5.1.5 | 1042400_._3_._peg_._298 and 1042400_._3_._peg_._298 | -
rxn01211_c: 5,10-Methenyltetrahydrofolate 5-hydrolase(decyclizing) | H2O + 5-10-Methenyltetrahydrofolate ⇌ H+ + 10-Formyltetrahydrofolate | cytosol | 3.5.4.9 | 1042400_._3_._peg_._725 or (1042400_._3_._peg_._298 and 1042400_._3_._peg_._298) | -
rxn00690_c: Formate:tetrahydrofolate ligase (ADP-forming) | ATP + Formate + Tetrahydrofolate ⇌ ADP + Phosphate + 10-Formyltetrahydrofolate | cytosol | 6.3.4.3 | 1042400_._3_._peg_._725 | -
rxn03005_c: rxn03005 | 2 H+ + Tetrahydrofolate + N-Formyl-GAR ⇌ H2O + 5-10-Methenyltetrahydrofolate + GAR | cytosol | 2.1.2.2 | 1042400_._3_._peg_._311 | -
rxn01652_c: S-Aminomethyldihydrolipoylprotein:(6S)-tetrahydrofolate aminomethyltransferase (ammonia-forming) | H2O + 5-10-Methenyltetrahydrofolate ⇌ H+ + 5-Formyltetrahydrofolate | cytosol | 2.1.2.10 | 1042400_._3_._peg_._311 | -
rxn02283_c: 5-Formyltetrahydrofolate:L-glutamate N-formiminotransferase | L-Glutamate + 5-Formyltetrahydrofolate ⇌ H+ + Tetrahydrofolate + N-Formyl-L-glutamate | cytosol | 2.1.2.5 | 1042400_._3_._peg_._285 | -
rxn00686_c: 5,6,7,8-Tetrahydrofolate:NADP+ oxidoreductase | NADP + Tetrahydrofolate ⇌ NADPH + H+ + Dihydrofolate | cytosol | 1.5.1.3 | 1042400_._3_._peg_._1133 | -
rxn01602_c: Dihydrofolate:NADP+ oxidoreductase | NADP + Dihydrofolate ⇌ NADPH + H+ + Folate | cytosol | 1.5.1.3 | 1042400_._3_._peg_._1133 | -
rxn01653_c: 5-Formyltetrahydrofolate cyclo-ligase (ADP-forming) | ATP + 5-Formyltetrahydrofolate → ADP + Phosphate + 5-10-Methenyltetrahydrofolate | cytosol | 6.3.3.2 | 1042400_._3_._peg_._943 | -
rxn04954_c: 5-methyltetrahydrofolate:NAD+ oxidoreductase | NAD + 5-Methyltetrahydrofolate ⇌ NADH + H+ + 5-10-Methylenetetrahydrofolate | cytosol | 1.5.1.20 | 1042400_._3_._peg_._209 | -